One subsystem of Latest workspace (chan-csu/OptForce_Bdoh), a genome-scale metabolic model of an organism or community that the file does not name: 6 reactions and 3 genes.
The model file names no subsystems; reactions are grouped by the subsystem or pathway that their identifiers have in BiGG, VMH, KEGG or MetaCyc, so a group may be only a fragment of its pathway.

1. dUTP nucleotidohydrolase
   H2O + dUTP <=> H+ + PPi + dUMP

2. ATP:dTMP phosphotransferase
   ATP + dTMP <=> ADP + dTDP
   Genes: CLAU_2190

3. ATP:nucleoside-diphosphate phosphatransferase
   ATP + dTDP <=> ADP + TTP

4. UDPREDUCT-RXN
   H2O + Ox-Thioredoxin + dUDP <=> Red-Thioredoxin + UDP
   Genes: CLAU_2698

5. CDPREDUCT-RXN
   H2O + Ox-Thioredoxin + dCDP => Red-Thioredoxin + CDP
   Genes: CLAU_2698

6. CTP diphosphohydrolase
   H+ + Phosphate + CDP => H2O + CTP
   Genes: CLAU_1505

Subsystem: pyrimidine deoxyribonucleotides de novo biosynthesis III